One subsystem of 2026097.4 (emmamglass/Gardnerella_Pangenome), a genome-scale metabolic model of Bifidobacteriaceae bacterium VN002: 4 reactions and 3 genes.
The model file names no subsystems; reactions are grouped by the subsystem or pathway that their identifiers have in BiGG, VMH, KEGG or MetaCyc, so a group may be only a fragment of its pathway.
Gene identifiers with a prefix, such as gvh:HMPREF9231_0570, appear to be sequence matches in KEGG and can belong to other species.

- NADH + 4-Oxobutanoate + H+ ⇌ NAD + 4-Hydroxybutanoate in the cytosol. 4-Hydroxybutanoate:NAD+ oxidoreductase (EC 1.1.1.61, 1.2.1.16), encoded by gvh:HMPREF9231_0570.
- Butanal + NAD + CoA ⇌ Butyryl-CoA + NADH + H+ in the cytosol. butanal dehydrogenase (EC 1.2.1.10, 1.2.1.57, 1.2.1.87), encoded by gvh:HMPREF9231_0240.
- NADH + H+ + Butanal ⇌ n-Butanol + NAD in the cytosol. rxn02527 (EC 1.1.1.-), encoded by asx:CDL62_16360.
- NADPH + H+ + Butanal ⇌ NADP + n-Butanol in the cytosol. ENZRXN-201-RXN (EC 1.1.1.-), encoded by asx:CDL62_16360.

Subsystem: Butanoate metabolism